Pinene, camphor and geraniol degradation - Luteolibacter sp. Populi
KEGG pathway lup00907
Organism: Luteolibacter sp. Populi (Prokaryotes > Bacteria > Verrucomicrobiota > Luteolibacter)
The steps and any description are KEGG's general ones. This genome's genes are matched to them by orthology.
Only part of this genome's gene assignments is listed here.
Class: Metabolism > Metabolism of terpenoids and polyketides

Reactions:
- (2E)-5-Methylhexa-2,4-dienoyl-CoA => 3-Hydroxy-5-methylhex-4-enoyl-CoA. (2E)-5-Methylhexa-2,4-dienoyl-CoA + H2O <=> 3-Hydroxy-5-methylhex-4-enoyl-CoA (R08093, EC 4.2.1.17). Catalysed by 3-hydroxyacyl-CoA dehydrogenase / enoyl-CoA hydratase / 3-hydroxybutyryl-CoA epimerase: ABWK72_03770.
- 3-Hydroxy-5-methylhex-4-enoyl-CoA => 5-Methyl-3-oxo-4-hexenoyl-CoA. 3-Hydroxy-5-methylhex-4-enoyl-CoA + NAD+ <=> 5-Methyl-3-oxo-4-hexenoyl-CoA + NADH + H+ (R08094, EC 1.1.1.35). Catalysed by 3-hydroxyacyl-CoA dehydrogenase / enoyl-CoA hydratase / 3-hydroxybutyryl-CoA epimerase: ABWK72_03770.
- cis-2-Methyl-5-isopropylhexa-2,5-dienoyl-CoA => 3-Hydroxy-2,6-dimethyl-5-methylene-heptanoyl-CoA. cis-2-Methyl-5-isopropylhexa-2,5-dienoyl-CoA + H2O <=> 3-Hydroxy-2,6-dimethyl-5-methylene-heptanoyl-CoA (R06411, EC 4.2.1.17). Catalysed by 3-hydroxyacyl-CoA dehydrogenase / enoyl-CoA hydratase / 3-hydroxybutyryl-CoA epimerase: ABWK72_03770.
- trans-2-Methyl-5-isopropylhexa-2,5-dienoyl-CoA => 3-Hydroxy-2,6-dimethyl-5-methylene-heptanoyl-CoA. trans-2-Methyl-5-isopropylhexa-2,5-dienoyl-CoA + H2O <=> 3-Hydroxy-2,6-dimethyl-5-methylene-heptanoyl-CoA (R06412, EC 4.2.1.17). Catalysed by 3-hydroxyacyl-CoA dehydrogenase / enoyl-CoA hydratase / 3-hydroxybutyryl-CoA epimerase: ABWK72_03770.
